One subsystem of Recon3_3 (opencobra/COBRA.papers), a genome-scale metabolic model of Homo sapiens: 2583 reactions and 273 genes (part 17 of 20).
The model file names no subsystems; reactions are grouped by the subsystem or pathway that their identifiers have in BiGG, VMH, KEGG or MetaCyc, so a group may be only a fragment of its pathway.

- H2O [cytosol] + ATP [cytosol] + 4-Hydroxy-2-Nonenal [cytosol] -> H+ [cytosol] + ADP [cytosol] + Orthophosphate [cytosol] + 4-Hydroxy-2-Nonenal [extracellular space]. Transport (ATP-Dependent) into Extracellular Space (EC 3.6.3.44), encoded by ABCC1. PMID 17121932.
- H+ [cytosol] + 2-Hydroxyphenylacetate [cytosol] <-> H+ [extracellular space] + 2-Hydroxyphenylacetate [extracellular space]. 2-Hydroxyphenylacetate Proton Symport, Cytosol (EC 3.6.3.44), encoded by SLC16A1. PMID 15686408. Proton symport by monocarboxylic acid transporter (MCT1). Also known as SLC16A1. (Entrez Gene ID: 6566)
- N(8)-Acetylspermidine [cytosol] <-> N(8)-Acetylspermidine [extracellular space]. N (8)-Acetylspermidinium Transport, Cytosol, encoded by SLC22A1. PMID 23851697. OCT1 also known as SLC22A1. Polymaine transporter are not well understood however it is believed that OCT1 is the transporter of spermidine.
- N-Methylsalsolinol [cytosol] <-> N-Methylsalsolinol [extracellular space]. Facilitated Diffusion Through Uniport Oct2 into Extracellular Space, encoded by SLC22A2. PMID 17460754. evidence for uptake in kidney and neuroblastoma cells by the OCT2 transporter (encoded by solute carrier (SLC) 22A2 gene)
- H+ [cytosol] + N-Methylsalsolinol [cytosol] <-> H+ [extracellular space] + N-Methylsalsolinol [extracellular space]. Transport by Pmat Transporter into Extracellular Space (EC 3.6.3.44), encoded by SLC29A4. PMID 26376205. evidence for uptake in vitro in kidney cells, probably through the PMAT transporter using proton gradient
- (-)-Salsolinol [cytosol] <-> (-)-Salsolinol [extracellular space]. Facilitated Diffusion Through Uniport Oct2 into Extracellular Space (EC 3.6.3.44), encoded by SLC22A2. PMID 17460754. evidence for uptake in kidney and neuroblastoma cells by the OCT2 transporter (encoded by solute carrier (SLC) 22A2 gene)
- H+ [extracellular space] + 2-Oxobutanoate [extracellular space] <-> H+ [cytosol] + 2-Oxobutanoate [cytosol]. Transport by Monocarboxylate Transporter-2 into Extracellular Space, encoded by SLC16A7. PMID 9786900. Proton-coupled monocarboxylate transporter. Catalyzes the rapid transport across the plasma membrane of many monocarboxylates such as lactate, pyruvate, branched-chain oxo acids derived from leucine, valine and isoleucine, and the ketone bodies acetoacetate, beta-hydroxybutyrate and acetate.
- H2O [cytosol] + ATP [cytosol] + Protoporphyrin [cytosol] -> H+ [cytosol] + ADP [cytosol] + Orthophosphate [cytosol] + Protoporphyrin [extracellular space]. Transport by ABCg2 into Extracellular Space (EC 3.6.3.44), encoded by ABCG2. PMID 20705604. ABCG2 strongly interacts with heme, hemin, PPIX, ZnPPIX, CoPPIX, and much less efficiently with pheophorbide a, but not with vitamin B12."
- H+ [cytosol] + Tyramine [cytosol] <-> H+ [extracellular space] + Tyramine [extracellular space]. Tyraminium Proton Symport, Cytosol (EC 3.6.3.44), encoded by SLC29A4. PMID 16099839. Also known as PMAT.
- Tyramine [cytosol] <-> Tyramine [extracellular space]. Tyraminium Transport, Cytosol (EC 3.6.3.44), encoded by SLC22A1 or SLC22A2 or SLC22A3. PMID 16722235. OCT1 and OCT2 expressed in  liver and kidney, respectively. OCT3 broader distribution. Also known as SLC22A1-3.
- H+ [cytosol] + Tryptamine [cytosol] <-> H+ [extracellular space] + Tryptamine [extracellular space]. Tryptaminium Transport, Cytosol, encoded by SLC29A4. PMID 16099839, 22396231. Also known as PMAT.
- Sodium [extracellular space] + Selenomethionine [extracellular space] -> Sodium [cytosol] + Selenomethionine [cytosol]. Transport in via Sodium Symport into Extracellular Space, encoded by SLC38A1 or SLC6A14 or SLC38A2 or SLC22A5 or (SLC6A19 and CLTRN) or (SLC6A19 and ACE2). PMID 2723818. The results of the present study unequivocally prove the existence of a common Na+-dependent transport mechanism for Se-Met and Met in the jejunal BBM. SeMet and Met were actively transported across the BBM by a mechanism specific for neutral amino acids.
- Selenomethionine [extracellular space] <-> Selenomethionine [cytosol]. Assumed Passive Diffusion into Extracellular Space, no gene assigned. no evidence found for specific transporter
- H2O [cytosol] + ATP [cytosol] + 18R-Hydroxy-5Z,8Z,11Z,14Z,16E-Eicosapentaenoic Acid [cytosol] -> H+ [cytosol] + ADP [cytosol] + Orthophosphate [cytosol] + 18R-Hydroxy-5Z,8Z,11Z,14Z,16E-Eicosapentaenoic Acid [extracellular space]. Transport (ATP-Dependent) into Extracellular Space (EC 3.6.3.44), encoded by ABCC4 or ABCC1. PMID 18353444, 23945567.
- H2O [cytosol] + ATP [cytosol] + (+-)-5-Hydroxy-6E,8Z,11Z,14Z,17Z-Eicosapentaenoic Acid [cytosol] -> H+ [cytosol] + ADP [cytosol] + Orthophosphate [cytosol] + (+-)-5-Hydroxy-6E,8Z,11Z,14Z,17Z-Eicosapentaenoic Acid [extracellular space]. Transport (ATP-Dependent) into Extracellular Space, encoded by ABCC4 or ABCC1. PMID 18353444, 23945567.
- H2O [cytosol] + ATP [cytosol] + 5,15-Dihydroxyeicosatetraenoic Acid [cytosol] -> H+ [cytosol] + ADP [cytosol] + Orthophosphate [cytosol] + 5,15-Dihydroxyeicosatetraenoic Acid [extracellular space]. Transport (ATP-Dependent) into Extracellular Space (EC 3.6.3.44), encoded by ABCC4 or ABCC1. PMID 18353444, 23945567.
- H2O [cytosol] + ATP [cytosol] + 15-Deoxy-Prostaglandin J2 [cytosol] -> H+ [cytosol] + ADP [cytosol] + Orthophosphate [cytosol] + 15-Deoxy-Prostaglandin J2 [extracellular space]. Transport (ATP-Dependent) into Extracellular Space, encoded by ABCC4 or ABCC1. PMID 12835412, 18353444.
- H2O [cytosol] + ATP [cytosol] + 11-Dehydrothromboxane B2 [cytosol] -> H+ [cytosol] + ADP [cytosol] + Orthophosphate [cytosol] + 11-Dehydrothromboxane B2 [extracellular space]. Transport (ATP-Dependent) into Extracellular Space (EC 3.6.3.44), encoded by ABCC4 or ABCC1. PMID 12835412, 18353444.
- Quinonoid Dihydrobiopterin [extracellular space] <-> Quinonoid Dihydrobiopterin [cytosol]. Transport by Ent1/Ent2 into Extracellular Space, encoded by SLC29A2 or SLC29A1. PMID 20956085. The molecular basis of BH(2), and BH(4) across the plasma membrane is ENT2. hENT1 could also transport the pterins but less efficiently.  PMID: 20956085"
- H2O [cytosol] + ATP [cytosol] + Sphingosine 1-Phosphate [cytosol] -> H+ [cytosol] + ADP [cytosol] + Orthophosphate [cytosol] + Sphingosine 1-Phosphate [extracellular space]. Export Mediated by ATP Binding Cassette (ABC) Transporters (EC 3.6.3.44), encoded by ABCC1 or ABCA1. evidenced in mast cells (ABCC1), astrocytes (ABCA1), endothelial cells (ABCA1 & ABCC1) but not in erythrocytes
- Trimethylenediaminium [cytosol] <-> Trimethylenediaminium [extracellular space]. Facilitated Diffusion Through Uniport Octs Transporters into Extracellular Space, encoded by SLC22A1 or SLC22A2 or SLC22A3. PMID 23458604, 21128598. inferred from putrescine (whose strucutre is close to 1,3-diaminopropane) and polyamins transport : carrier-mediated transport for polyamins
- (3,4-Dihydroxyphenyl)Acetate [cytosol] <-> (3,4-Dihydroxyphenyl)Acetate [extracellular space]. (3, 4-Dihydroxyphenyl)Acetate (Dopac) Transport, Cytosol, encoded by SLC22A8 or SLC22A6. PMID 14737013. Greater uptake with OAT3 compared to OAT1. Also knnown as OAT3 (SLC22A8) and OAT1 (SLC22A6).
- 3,4-Dihydroxymandelate [cytosol] <-> 3,4-Dihydroxymandelate [extracellular space]. 3, 4-Dihydroxymandelate Transport, Cytosol, encoded by SLC22A8 or SLC22A6. PMID 14737013. Greater uptake with OAT3 compared to OAT1. Also knnown as OAT3 (SLC22A8) and OAT1 (SLC22A6).
- 5-Methoxytryptophol [cytosol] <-> 5-Methoxytryptophol [extracellular space]. 5-Methoxytryptophol Transport, Cytosol, encoded by SLC22A8 or SLC22A6. PMID 14737013. Greater uptake with OAT1 compared to OAT3. Also knnown as OAT3 (SLC22A8) and OAT1 (SLC22A6). Secretion of CE620 5also occur.
- Calcitriol [extracellular space] -> Calcitriol [cytosol]. Transport As Vitamin D, encoded by SCARB1 or CD36 or NPC1L1. As per 25HVITD2tin, simple diffusion of the free form of c. through the membrane. Uptake through LDL receptor. In addition, SR-BI (SCARB1, GeneID: 949), FAT (CD36, GeneID: 948) and NPC1L1 (NPC1L1, GeneID: 29881) are involved in the intestinal uptake of vitamin D (Reboul et al., 2011).
- Isobutyrylglycine [cytosol] -> Isobutyrylglycine [extracellular space]. Transport of Isobutyrylglycine into Extracellular Space, no gene assigned. PMID 20836999. Following accumulation of acylcarnitines C5DC and C4, of 3-hydroxyglutaric acid and isobutyrylglycine in body fluids, sequence analysis in the GCDH gene revealed homozygosity for a missense mutation in exon 6, c.482G>A, p.Arg161Gln, which had been reported in GA1 before. No evidence found for such reaction, but detected in urine (HMDB00730).
- N-Acetyl-L-Cysteine [cytosol] <-> N-Acetyl-L-Cysteine [extracellular space]. Transport of N-Acetyl-L-Cysteine into Extracellular Space, no gene assigned. NAC (N-acetyl-L-cysteine), however, is a membrane-permeable cysteine precursor that does not require active transport and delivers cysteine to the cell in a unique way (Fig. 1) (Sen 1997). After free NAC enters a cell, it is rapidly hydrolyzed to release cysteine, a precursor of GSH. GSH is synthesized by the coactions of c-glutamylcysteine synthetase and GSH synthetase. The synthesis of GSH is limited by the availability of substrates
- 4-Hydroxybenzoate [cytosol] -> 4-Hydroxybenzoate [extracellular space]. Transport of 4-Hydroxybenzoate, Extracellular Space, no gene assigned. No evidence found for such reaction, so diffusion assumed.
- Succinic Semialdehyde [cytosol] <-> Succinic Semialdehyde [extracellular space]. Transport of Succinic Semialdehyde, Extracellular Space, no gene assigned. No evidence found for such reaction, so diffusion assumed.
- H2O [cytosol] + ATP [cytosol] + 15R-Hydroxy-5Z,8Z,11Z,13E,17Z-Eicosapentaenoic Acid [cytosol] -> H+ [cytosol] + ADP [cytosol] + Orthophosphate [cytosol] + 15R-Hydroxy-5Z,8Z,11Z,13E,17Z-Eicosapentaenoic Acid [extracellular space]. Transport of 15(R)-HEPE, Extracellular Space, Active Transport (EC 3.1.2.2), no gene assigned. PMID 24653705, 9831619, 5555776, 23104810. Energy required for efflux of long chain fatty acids. We surmised that E. coli already possesses the ability to secrete FFA via native drug efflux pumps or other transport machinery and sought to identify the genes responsible in this study such that they could be overexpressed to allow improved production of FFA.
- Ecgoninium Methyl Ester [cytosol] <-> Ecgoninium Methyl Ester [extracellular space]. Transport of Succinic Semialdehyde, Extracellular Space, no gene assigned. No evidence found for such reaction, so diffusion assumed.
- H2O [cytosol] + ATP [cytosol] + 12 Hydroxy Arachidonic Acid [cytosol] -> H+ [cytosol] + ADP [cytosol] + Orthophosphate [cytosol] + 12 Hydroxy Arachidonic Acid [extracellular space]. Transport of 12 Hydroxy Arachidonic Acid, Extracellular Space, Active Transport, no gene assigned. PMID 9831619, 5555776, 23104810. Energy required for efflux of long chain fatty acids. We surmised that E. coli already possesses the ability to secrete FFA via native drug efflux pumps or other transport machinery and sought to identify the genes responsible in this study such that they could be overexpressed to allow improved production of FFA.
- H2O [cytosol] + ATP [cytosol] + 18 Hydroxy Arachidonic Acid [cytosol] -> H+ [cytosol] + ADP [cytosol] + Orthophosphate [cytosol] + 18 Hydroxy Arachidonic Acid [extracellular space]. Transport of 18 Hydroxy Arachidonic Acid, Extracellular Space, Active Transport, no gene assigned. PMID 9831619, 5555776, 23104810. Energy required for efflux of long chain fatty acids. We surmised that E. coli already possesses the ability to secrete FFA via native drug efflux pumps or other transport machinery and sought to identify the genes responsible in this study such that they could be overexpressed to allow improved production of FFA.
- Squalene [cytosol] -> Squalene [extracellular space]. Transport of Squalene, Extracellular Space, within Chylomicron, no gene assigned. PMID 10998465. Lipids, retinyl palmitate, squalene and non-cholesterol sterols were measured at baseline and after 3, 4, 6, 9, 12 and 24 h postprandially in plasma, chylomicron, VLDL and VLDL bottom and, in six randomly chosen subjects, also in IDL, LDL and HDL. In the fasting samples, squalene was mainly transported in LDL and HDL, whereas in squalene-supplemented postprandium most of squalene was carried in the triglyceride-rich lipoproteins. Postprandial squalene and retinyl palmitate curves closely resembled each other. After the squalene-enriched dietary fat load, squalene was significantly increased co
- H+ [extracellular space] + D-Ornithine [cytosol] <-> H+ [cytosol] + D-Ornithine [extracellular space]. Transport of Ornithine, Extracellular Space, no gene assigned. PMID 12807890. Two isoforms of the human ornithine carrier, ORC1 and ORC2, have been identified by overexpression of the proteins in bacteria and by study of the transport properties of the purified proteins reconstituted into liposomes. Both transport L-isomers of ornithine, lysine, arginine, and citrulline by exchange and by unidirectional mechanisms, and they are inactivated by the same inhibitors. ORC2 has a broader specificity than ORC1, and L- and D-histidine, L-homoarginine, and D-isomers of ornithine, lysine, and ornithine are all substrates. Both proteins are expressed in a wide range of human tissu
- D-Ornithine [cytosol] <-> D-Ornithine [extracellular space]. HMR 9180, no gene assigned.
- 5-Guanidino-2-Oxopentanoic Acid [cytosol] <-> 5-Guanidino-2-Oxopentanoic Acid [extracellular space]. Transport of 5-Guanidino-2-Oxopentanoic Acid, Extracellular, no gene assigned. No evidence found for such reaction, so diffusion assumed.
- H2O [cytosol] + ATP [cytosol] + 3Beta-Hydroxyandrost-5-En-17-One [cytosol] -> H+ [cytosol] + ADP [cytosol] + Orthophosphate [cytosol] + 3Beta-Hydroxyandrost-5-En-17-One [extracellular space]. Transport of 3Beta-Hydroxyandrost-5-En-17-One, no gene assigned. PMID 15448171. transport mechanism similar to dheas is assumed. These results suggest that although BCRP is expressed at the BBB it plays a minor role in active efflux transport of DHEAS and mitoxantrone out of brain and that one or more GF120918-sensitive efflux transporters distinct from BCRP or P-gp contributes to the brain efflux of DHEAS and mitoxantrone.
- H2O [cytosol] + ATP [cytosol] + Estrone [cytosol] -> H+ [cytosol] + ADP [cytosol] + Orthophosphate [cytosol] + Estrone [extracellular space]. Transport of Estrone, Extracellular, no gene assigned. PMID 15290871, 11105986. Our studies indicate that several sex-steroid hormones are substrates for P-gp-mediated transport and are also able to induce P-gp expression at both the protein and mRNA level in vitro. Stimulation of P-gp ATPase catalytic activity by steroid hormones was also observed, suggesting physical interactions and identifying a need for further investigations to understand the in vivo effects of endogenous and synthetic steroid hormones on the expression and function of P-gp. Transport mechsniam similar to estrone-sulphate is assumed.
- H2O [cytosol] + ATP [cytosol] + 2-Hydroxyestrone [cytosol] -> H+ [cytosol] + ADP [cytosol] + Orthophosphate [cytosol] + 2-Hydroxyestrone [extracellular space]. Transport of 2-Hydroxyestrone, Extracellular, no gene assigned. PMID 15290871, 11105986. Our studies indicate that several sex-steroid hormones are substrates for P-gp-mediated transport and are also able to induce P-gp expression at both the protein and mRNA level in vitro. Stimulation of P-gp ATPase catalytic activity by steroid hormones was also observed, suggesting physical interactions and identifying a need for further investigations to understand the in vivo effects of endogenous and synthetic steroid hormones on the expression and function of P-gp. Transport mechsniam similar to estrone-sulphate is assumed.
- Cholest-5-En-3Beta-Yl Hexadecanoate [cytosol] -> Cholest-5-En-3Beta-Yl Hexadecanoate [extracellular space]. Transport of Cholesterol-Ester-Palm, Extracellular Space, within Lipoproteins, no gene assigned. PMID 10998465. Lipids, retinyl palmitate, squalene and non-cholesterol sterols were measured at baseline and after 3, 4, 6, 9, 12 and 24 h postprandially in plasma, chylomicron, VLDL and VLDL bottom and, in six randomly chosen subjects, also in IDL, LDL and HDL. In the fasting samples, squalene was mainly transported in LDL and HDL, whereas in squalene-supplemented postprandium most of squalene was carried in the triglyceride-rich lipoproteins. Postprandial squalene and retinyl palmitate curves closely resembled each other. After the squalene-enriched dietary fat load, squalene was significantly increased co
- (24S)-24-Hydroxycholesterol [cytosol] -> (24S)-24-Hydroxycholesterol [extracellular space]. Transport of (24S)-24-Hydroxycholesterol, Extracellular Space, within Lipoproteins, no gene assigned. PMID 10998465. Lipids, retinyl palmitate, squalene and non-cholesterol sterols were measured at baseline and after 3, 4, 6, 9, 12 and 24 h postprandially in plasma, chylomicron, VLDL and VLDL bottom and, in six randomly chosen subjects, also in IDL, LDL and HDL. In the fasting samples, squalene was mainly transported in LDL and HDL, whereas in squalene-supplemented postprandium most of squalene was carried in the triglyceride-rich lipoproteins. Postprandial squalene and retinyl palmitate curves closely resembled each other. After the squalene-enriched dietary fat load, squalene was significantly increased co
- 27-Hydroxycholesterol [cytosol] -> 27-Hydroxycholesterol [extracellular space]. Transport of 26-Hydroxycholesterol, Extracellular Space, within Lipoproteins, no gene assigned. PMID 10998465. Lipids, retinyl palmitate, squalene and non-cholesterol sterols were measured at baseline and after 3, 4, 6, 9, 12 and 24 h postprandially in plasma, chylomicron, VLDL and VLDL bottom and, in six randomly chosen subjects, also in IDL, LDL and HDL. In the fasting samples, squalene was mainly transported in LDL and HDL, whereas in squalene-supplemented postprandium most of squalene was carried in the triglyceride-rich lipoproteins. Postprandial squalene and retinyl palmitate curves closely resembled each other. After the squalene-enriched dietary fat load, squalene was significantly increased co
- 25-Hydroxycholesterol [cytosol] -> 25-Hydroxycholesterol [extracellular space]. Transport of 25-Hydroxycholesterol, Extracellular Space, within Lipoproteins, no gene assigned. PMID 10998465. Lipids, retinyl palmitate, squalene and non-cholesterol sterols were measured at baseline and after 3, 4, 6, 9, 12 and 24 h postprandially in plasma, chylomicron, VLDL and VLDL bottom and, in six randomly chosen subjects, also in IDL, LDL and HDL. In the fasting samples, squalene was mainly transported in LDL and HDL, whereas in squalene-supplemented postprandium most of squalene was carried in the triglyceride-rich lipoproteins. Postprandial squalene and retinyl palmitate curves closely resembled each other. After the squalene-enriched dietary fat load, squalene was significantly increased co
- Desmosterol [cytosol] -> Desmosterol [extracellular space]. Transport of Desmosterol, Extracellular Space, within Lipoproteins, no gene assigned. PMID 10998465. Lipids, retinyl palmitate, squalene and non-cholesterol sterols were measured at baseline and after 3, 4, 6, 9, 12 and 24 h postprandially in plasma, chylomicron, VLDL and VLDL bottom and, in six randomly chosen subjects, also in IDL, LDL and HDL. In the fasting samples, squalene was mainly transported in LDL and HDL, whereas in squalene-supplemented postprandium most of squalene was carried in the triglyceride-rich lipoproteins. Postprandial squalene and retinyl palmitate curves closely resembled each other. After the squalene-enriched dietary fat load, squalene was significantly increased co
- Cholesterol Sulfate [cytosol] -> Cholesterol Sulfate [extracellular space]. Transport of Cholesterol Sulfate, Extracellular Space, within Lipoproteins, no gene assigned. PMID 10998465. Lipids, retinyl palmitate, squalene and non-cholesterol sterols were measured at baseline and after 3, 4, 6, 9, 12 and 24 h postprandially in plasma, chylomicron, VLDL and VLDL bottom and, in six randomly chosen subjects, also in IDL, LDL and HDL. In the fasting samples, squalene was mainly transported in LDL and HDL, whereas in squalene-supplemented postprandium most of squalene was carried in the triglyceride-rich lipoproteins. Postprandial squalene and retinyl palmitate curves closely resembled each other. After the squalene-enriched dietary fat load, squalene was significantly increased co
- Sodium [extracellular space] + 3-Iodo-L-Tyrosine [cytosol] <-> Sodium [cytosol] + 3-Iodo-L-Tyrosine [extracellular space]. Transport of 3-Iodo-L-Tyrosine, no gene assigned. Exogenous free iodotyrosine inhibits iodide transport through the sequential intracellular events. Our findings suggest that iodotyrosine regulates iodide transport through the following sequential intracellular events: TSH-dependent iodotyrosine transport into the thyroid cell
- Sodium [extracellular space] + 3,5-Diiodo-L-Tyrosine [cytosol] <-> Sodium [cytosol] + 3,5-Diiodo-L-Tyrosine [extracellular space]. Transport of 3, 5-Diiodo-L-Tyrosine, no gene assigned. Exogenous free iodotyrosine inhibits iodide transport through the sequential intracellular events. Our findings suggest that iodotyrosine regulates iodide transport through the following sequential intracellular events: TSH-dependent iodotyrosine transport into the thyroid cell
- 13-Cis-Retinoate [cytosol] <-> 13-Cis-Retinoate [extracellular space]. Transport of 13-Cis-Retinoate, no gene assigned. No evidence found for such reaction, so diffusion assumed.
- 9-Cis-Retinoate [cytosol] <-> 9-Cis-Retinoate [extracellular space]. Transport of 9-Cis-Retinoate, no gene assigned. No evidence found for such reaction, so diffusion assumed.
- 2,5-Dihydroxybenzoate [cytosol] <-> 2,5-Dihydroxybenzoate [extracellular space]. 2, 5-Dihydroxybenzoate Diffusion, Cytosol, no gene assigned. hydrophobic molecule aids diffusion across membrane
- Formyl-N-Acetyl-5-Methoxykynurenamine [cytosol] <-> Formyl-N-Acetyl-5-Methoxykynurenamine [extracellular space]. Formyl-N-Acetyl-5-Methoxykynurenamine Diffusion, Cytosol, no gene assigned. Alliphatic metabolite, like melatonin, which facilitates passive diffusion across cell membranes. Melatonin derivative, therefore, mostly synthsied by the pineal gland and released through passive diffusion.
- Peroxynitrite [cytosol] <-> Peroxynitrite [extracellular space]. Peroxynitrite Diffusion, Cytosol, no gene assigned. PMID 19267456. Small molecule allows diffusion
- Homocysteine Thiolactone [cytosol] <-> Homocysteine Thiolactone [extracellular space]. Transport of HomocysteineThiolactone, no gene assigned. PMID 22406444. Freely diffuses.
- H2O [cytosol] + ATP [cytosol] + Gamma-L-Glutamyl-L-Cysteine [cytosol] -> H+ [cytosol] + ADP [cytosol] + Orthophosphate [cytosol] + Gamma-L-Glutamyl-L-Cysteine [extracellular space]. Transport (ATP-Dependent) into Extracellular Space, no gene assigned. PMID 12897433. ATP depedent transport
- Melatonin [cytosol] -> Melatonin [extracellular space]. Melatonin Diffusion, Cytosol, no gene assigned. PMID 15649735. Alliphatic metabolite which facilitates passive diffusion across cell membranes.Largely synthsied by the pineal gland and released through passive diffusion. Secretion of melatonin is proposed to also occurs in other tissues.
- 6-Hydroxymelatonin [cytosol] -> 6-Hydroxymelatonin [extracellular space]. 6-Hydroxymelatonin Diffusion, Cytosol, no gene assigned. Alliphatic metabolite, like melatonin, which facilitates passive diffusion across cell membranes. Melatonin derivative and synthsied by the pineal gland and released through passive diffusion.
- Picolinic Acid [cytosol] <-> Picolinic Acid [extracellular space]. Assumed Passive Diffusion into Extracellular Space, no gene assigned. no evidence found for specific transporter
- Uroporphyrin I [cytosol] <-> Uroporphyrin I [extracellular space]. Assumed Passive Diffusion into Extracellular Space, no gene assigned. no evidence found for specific transporter
- Porphobilinogen [cytosol] <-> Porphobilinogen [extracellular space]. Assumed Passive Diffusion into Extracellular Space, no gene assigned. no evidence found for specific transporter
- (R)-Propane-1,2-Diol [cytosol] <-> (R)-Propane-1,2-Diol [extracellular space]. Assumed Passive Diffusion into Extracellular Space, no gene assigned. no evidence found for specific transporter
- S-Adenosylmethioninamine [cytosol] <-> S-Adenosylmethioninamine [extracellular space]. Assumed Passive Diffusion into Extracellular Space, no gene assigned. PMID 12031851. This is a clear indication for a competitive mode of interaction suggesting that SAM is accepted as transport substrate and hence may use equilibrative nucleoside carrier systems to cross the BBB.
- L-Xylulose [cytosol] <-> L-Xylulose [extracellular space]. Assumed Passive Diffusion into Extracellular Space, no gene assigned. no evidence found for specific transporter
- D-Xylulose [cytosol] <-> D-Xylulose [extracellular space]. Assumed Passive Diffusion into Extracellular Space, no gene assigned. no evidence found for specific transporter
- D-Gluconate [cytosol] <-> D-Gluconate [extracellular space]. Assumed Passive Diffusion into Extracellular Space, no gene assigned. no evidence found for specific transporter
- Malonic Dialdehyde [cytosol] <-> Malonic Dialdehyde [extracellular space]. Assumed Passive Diffusion into Extracellular Space, no gene assigned. PMID 7132582. evidence of concentration dependant uptake in fibroblasts of rats
- Sphingosine [cytosol] <-> Sphingosine [extracellular space]. Passive Diffusion into Extracellular Space, no gene assigned. PMID 16009329, 25133174. evidenced in intestinal cells. The mechanism of absorption of sphingosine was studied in human intestinal epithelial cells Caco-2 and HT-29-D4. The experiments were performed below the critical micellar concentration of sphingosine which was evaluated to 6 microM by surface tension measurements. [3H]Sphingosine uptake was not inhibited by Na+-free conditions, ATP depletion, L-cycloserine or methyl-beta-cyclodextrin, consistent with a passive diffusion mechanism independent of lipid raft integrity. Molecular modeling studies suggested that sphingosine can adopt two distinct conformations: a hig
- Imidazol-4-Ylacetate [extracellular space] <-> Imidazol-4-Ylacetate [cytosol]. Assumed Passive Diffusion into Extracellular Space, no gene assigned. no evidence found for specific transporter
- Ammonioacetone [extracellular space] <-> Ammonioacetone [cytosol]. Assumed Passive Diffusion into Extracellular Space, no gene assigned. no evidence found for specific transporter
- Sphinganine [extracellular space] <-> Sphinganine [cytosol]. Passive Diffusion into Extracellular Space, no gene assigned. PMID 16009329, 25133174. evidenced in intestinal cells
- 2-Arachidonoylglycerol [cytosol] <-> 2-Arachidonoylglycerol [extracellular space]. Assumed Passive Diffusion into Extracellular Space, no gene assigned. PMID 16808043, 25817877. Passive endocannabinoid membrane transporter (EMT) is likely but not identified. Efficient uptake of these lipids may involve rate-limited simple diffusion, uptake through a putative membrane transporter, or lipid raft-mediated endocytosis depending upon the cell type.
- H2O [cytosol] + ATP [cytosol] + Pristanic Acid [cytosol] -> H+ [cytosol] + ADP [cytosol] + Orthophosphate [cytosol] + Pristanic Acid [extracellular space]. Transport (ATP-Dependent) into Extracellular Space, no gene assigned. PMID 9831619, 5555776, 23104810. Energy required for efflux of long chain fatty acids. We surmised that E. coli already possesses the ability to secrete FFA via native drug efflux pumps or other transport machinery and sought to identify the genes responsible in this study such that they could be overexpressed to allow improved production of FFA.
- H2O [cytosol] + ATP [cytosol] + 12,13-Hydroxyoctadec-9(Z)-Enoate [cytosol] -> H+ [cytosol] + ADP [cytosol] + Orthophosphate [cytosol] + 12,13-Hydroxyoctadec-9(Z)-Enoate [extracellular space]. Transport (ATP-Dependent) into Extracellular Space, no gene assigned. PMID 9831619, 5555776, 23104810. Energy required for efflux of long chain fatty acids. We surmised that E. coli already possesses the ability to secrete FFA via native drug efflux pumps or other transport machinery and sought to identify the genes responsible in this study such that they could be overexpressed to allow improved production of FFA.
- H2O [cytosol] + ATP [cytosol] + 9,10-Hydroxyoctadec-12(Z)-Enoate [cytosol] -> H+ [cytosol] + ADP [cytosol] + Orthophosphate [cytosol] + 9,10-Hydroxyoctadec-12(Z)-Enoate [extracellular space]. Transport (ATP-Dependent) into Extracellular Space, no gene assigned. PMID 9831619, 5555776, 23104810. Energy required for efflux of long chain fatty acids. We surmised that E. coli already possesses the ability to secrete FFA via native drug efflux pumps or other transport machinery and sought to identify the genes responsible in this study such that they could be overexpressed to allow improved production of FFA.
- D-Fructose 1,6-Bisphosphate [cytosol] <-> D-Fructose 1,6-Bisphosphate [extracellular space]. Transport to Extracellular Space, no gene assigned. evidence of uptake by in cardiomyocytes, epithelial cell, endothelial cell
- Cocaine [extracellular space] <-> Cocaine [cytosol]. Transport of Cocaine, no gene assigned. no evidence found for specific transporter
- 5-Amino-2-Oxopentanoic Acid [cytosol] <-> 5-Amino-2-Oxopentanoic Acid [extracellular space]. Transport of 5-Amino-2-Oxopentanoic Acid, Extracellular, no gene assigned. no evidence found for specific transporter
- D-Arginine [extracellular space] <-> D-Arginine [cytosol]. Transport of D-Arginine, Extracellular, no gene assigned. no evidence found for specific transporter
- Dopamine 4-O-Sulphate [cytosol] -> Dopamine 4-O-Sulphate [extracellular space]. Dopamine 4-0-Sulfate Transport (Diffusion), no gene assigned. PMID 23826355. Dopamine sulphate conjugates were found in the human brain microdyalisis and CSF.
- H2O [cytosol] + ATP [cytosol] + Dopamine-4-O-Glucuronide [cytosol] -> H+ [cytosol] + ADP [cytosol] + Orthophosphate [cytosol] + Dopamine-4-O-Glucuronide [extracellular space]. Dopamine 4-O-Glucuronide Transport (EC 3.6.3.44), encoded by ABCC1. dopamine glucuronides were found in the CSF
- H2O [cytosol] + ATP [cytosol] + Dopamine-3-O-Glucuronide [cytosol] -> H+ [cytosol] + ADP [cytosol] + Orthophosphate [cytosol] + Dopamine-3-O-Glucuronide [extracellular space]. Dopamine 3-O-Glucuronide Transport (EC 3.6.3.44), encoded by ABCC1. PMID 8640791. Dopamine glucuronides were found in the CSF. MRP1 can transport glucuronide conjugates
- H2O [cytosol] + ATP [cytosol] + 5-S-Glutathionyl-L-Dopa [cytosol] -> H+ [cytosol] + ADP [cytosol] + Orthophosphate [cytosol] + 5-S-Glutathionyl-L-Dopa [extracellular space]. Transport of 5-S-Glutathionyl-L-Dopa (EC 3.6.3.44), encoded by RALBP1 or ABCC1. PMID 9164836. Compound was found in CSF, so it needs to be secreted. RLIP76 (10928) and MRP1 (4363) are known by being capable to transport glutathione conjugates.
- 5-S-Cysteinyldopa [cytosol] <-> 5-S-Cysteinyldopa [extracellular space]. Transport of 5-S-Cysteinyldopa, no gene assigned.
- H2O [cytosol] + ATP [cytosol] + 4-S-Glutathionyl-5,6-Dihydroxyindoline [cytosol] <-> H+ [cytosol] + ADP [cytosol] + Orthophosphate [cytosol] + 4-S-Glutathionyl-5,6-Dihydroxyindoline [extracellular space]. Transport of 4-S-Glutathionyl-5, 6-Dihydroxyindoline, no gene assigned. This is the final product for elimination
- 5-S-Cysteinyldopamine [cytosol] <-> 5-S-Cysteinyldopamine [extracellular space]. Transport of 5-S-Cysteinyldopamine, no gene assigned.
- H2O [cytosol] + ATP [cytosol] + 5-S-Glutathionyl-Dopamine [cytosol] -> H+ [cytosol] + ADP [cytosol] + Orthophosphate [cytosol] + 5-S-Glutathionyl-Dopamine [extracellular space]. Transport of 5-S-Glutathionyl-Dopamine (EC 3.6.3.44), encoded by RALBP1 or ABCC1. Comound was found in CSF, so it needs to be secreted. Gsh conjugate is transported out the cells and hydrolyzed by ggt and dipeptidases to the corresponding cys-dopamine. RLIP76 (10928) can  catalyze transport of glutathione conjugates. RLIP76 is a multifunctional protein important for utilizing the energy currency adenosine triphosphate to transport various chemical materials outside
- 6,7-Dihydroxy-1,2,3,4-Tetrahydroisoquinoline [cytosol] <-> 6,7-Dihydroxy-1,2,3,4-Tetrahydroisoquinoline [extracellular space]. Transport of 6, 7-Dihydroxy-1, 2, 3, 4-Tetrahydroisoquinoline, no gene assigned. PMID 8420138. It is found in urine so it should be transported.
- 1,2-Dehydrosalsolinol [cytosol] <-> 1,2-Dehydrosalsolinol [extracellular space]. Transport of 6, 7-Dihydroxy-1, 2, 3, 4-Tetrahydroisoquinoline, no gene assigned. PMID 8420138. It is found in urine so it should be transported
- Gibberellin A1 [extracellular space] -> Gibberellin A1 [lysosome]. Ganglioside Ga1 (Asialo Gm1) Endocytosis, no gene assigned.
- Gd3 [extracellular space] -> Gd3 [Golgi apparatus]. Ganglioside Gd3 Endocytosis, no gene assigned.
- Gd3 [extracellular space] -> Gd3 [lysosome]. Ganglioside Gd3 Endocytosis, no gene assigned.
- Ganglioside Gm1 [extracellular space] -> Ganglioside Gm1 [Golgi apparatus]. Ganglioside Gm1 Endocytosis, no gene assigned.
- Ganglioside Gm1 [extracellular space] -> Ganglioside Gm1 [lysosome]. Ganglioside Gm1 Endocytosis, no gene assigned.
- N-Acetyl-Beta-D-Galactosaminyl-(1->4)-[Alpha-N-Acetylneuraminosyl-(2->3)]-Beta-D-Galactosyl-Beta-D-Glucosyl-(1<->1)-Ceramide Anion [extracellular space] -> N-Acetyl-Beta-D-Galactosaminyl-(1->4)-[Alpha-N-Acetylneuraminosyl-(2->3)]-Beta-D-Galactosyl-Beta-D-Glucosyl-(1<->1)-Ceramide Anion [Golgi apparatus]. Ganglioside Gm2 Endocytosis, no gene assigned.
- N-Acetyl-Beta-D-Galactosaminyl-(1->4)-[Alpha-N-Acetylneuraminosyl-(2->3)]-Beta-D-Galactosyl-Beta-D-Glucosyl-(1<->1)-Ceramide Anion [extracellular space] -> N-Acetyl-Beta-D-Galactosaminyl-(1->4)-[Alpha-N-Acetylneuraminosyl-(2->3)]-Beta-D-Galactosyl-Beta-D-Glucosyl-(1<->1)-Ceramide Anion [lysosome]. Ganglioside Gm2 Endocytosis, no gene assigned.
- Sphingomyelin [Golgi apparatus] -> Sphingomyelin [extracellular space]. Vesicle Transport of Sphingomyelin from Golgi to Extracellular, no gene assigned.
- 3,4-Dihydroxyphenylethanol [extracellular space] <-> 3,4-Dihydroxyphenylethanol [cytosol]. Transport of 3, 4-Dihydroxyphenylethanol via Passive Diffusion, no gene assigned.
- H2O + 1,2-Diacylglycerol-VLDL-Pool -> Fatty-Acid-VLDL-Pool + 1-Acylglycerol-VLDL-Pool in the extracellular space. Lipoprotein Lipase (EC 3.1.1.34), encoded by LPL.
- Nefa-Blood-Pool-In -> 0.0017 Adrenic Acid + 0.0137 Arachidonate + 0.0011 Arachidic Acid + 0.0019 Docosapentaenoic Acid + 0.0046 Cervonic Acid, C22:6 N-3 + 0.0001 (4Z,7Z,10Z,13Z,16Z)-Docosa-4,7,10,13,16-Pentaenoic Acid + 0.0025 Dihomo-Gamma-Linolenate + 0.0001 Omega-3-Arachidonic Acid + 0.0001 (9E)-Octadecenoic Acid + 0.2949 Hexadecanoate (N-C16:0) + 0.0686 Hexadecenoate (N-C16:1) + 0.0005 Cerotic Acid + 0.0056 Margaric Acid + 0.0012 Lignocerate + 0.0001 Linoelaidic Acid (All Trans C18:2) + 0.071 Linoleate + 0.0005 Alpha-Linolenate + 0.0048 Gamma-Linolenate + 0.0003 Nervonic Acid + 0.1031 Octadecanoate (N-C18:0) + 0.3746 Octadecenoate (N-C18:1) + 0.003 Pentadecanoic Acid + 0.0001 Stearidonic Acid C18:4, N-3 + 0.0001 6Z,9Z,12Z,15Z,18Z,21Z-Tetracosahexaenoic Acid + 0.0001 9Z,12Z,15Z,18Z,21Z-Tetracosapentaenoic Acid + 0.0001 6Z,9Z,12Z,15Z,18Z-Tetracosapentaenoic Acid + 0.0001 9Z,12Z,15Z,18Z-Tetracosatetraenoic Acid + 0.002 Timnodonic Acid C20:5, N-3 + 0.0283 Tetradecanoic Acid + 0.0001 Vaccenic Acid + 0.0002 13-Docosenoate + 0.0007 Docosanoic Acid + 0.0001 11-Cis-Eicosenoate + 0.0001 9E-Tetradecenoic Acid (N-C14:1) + 0.0034 Dodecanoic Acid + 0.0048 10Z-Heptadecenoic Acid + 0.0016 11Z,14Z-Eicosadienoic Acid + 0.0016 11Z,14Z,17Z-Eicosatrienoic Acid + 0.0001 13Z-Eicosenoic Acid + 0.0001 13Z-Octadecenoic Acid + 0.0001 13Z,16Z-Docosadienoic Acid + 0.0001 7Z-Octadecenoic Acid + 0.0001 7Z-Tetradecenoic Acid + 0.0001 10Z,13Z,16Z,19Z-Docosatetraenoic Acid + 0.0001 10Z,13Z,16Z-Docosatriynoic Acid + 0.0001 12Z,15Z,18Z,21Z-Tetracosatetraenoic Acid + 0.0001 13Z,16Z,19Z-Docosatrienoic Acid + 0.0001 7Z-Hexadecenoic Acid + 0.0001 8Z,11Z-Eicosadienoic Acid + 0.0001 9Z-Eicosenoic Acid + 0.0001 9Z-Heptadecenoic Acid + 0.0001 11Z-Docosenoic Acid + 0.0001 Heneicosanoic Acid + 0.0005 5Z,8Z,11Z-Eicosatrienoic Acid + 0.0001 Nonadecanoic Acid + 0.0001 5Z-Tetradecenoic Acid + 0.0002 Tricosanoic Acid + 0.0001 Tridecanoic Acid + 0.0001 17Z-Hexacosenoic Acid in the extracellular space. HMR 0015, no gene assigned.

Subsystem: Transport, extracellular